One subsystem of Model Exported from COBRA Toolbox (Porthmeus/MeMoMe), a genome-scale metabolic model of an organism or community that the file does not name: 3 reactions.

reaction | equation | compartment | EC | gene rule | PMID
Maltose permease MAL31 | H+ [extracellular space] + L-Malate [extracellular space] => H+ [cytosol] + L-Malate [cytosol] | several | 2.A.56.-.- | - | -
Transport of dicarboxylates, extracellular | H+ [extracellular space] + Fumarate [extracellular space] <=> H+ [cytosol] + Fumarate [cytosol] | several | 2.A.56.-.- | - | -
Transport of succinate, extracellular | Succinate [extracellular space] + H+ [extracellular space] <=> Succinate [cytosol] + H+ [cytosol] | several | 2.A.56.-.- | - | -

Subsystem: (95) Transporter- TCA